De Novo Triacylglycerol Biosynthesis TG(19:0/21:0/22:0) (SMP0101015, PW102055)

Organism: Mus musculus
Category: Metabolic
Propagated by homology from PW027125

Description:
A triglyceride (TG, triacylglycerol, TAG, or triacylglyceride) is an ester derived from glycerol and three fatty acids. Triglycerides are the main constituents of body fat in humans and other animals, as well as vegetable fat. They are also present in the blood to enable the bidirectional transference of adipose fat and blood glucose from the liver, and are a major component of human skin oils (Wikipedia). De novo biosynthesis of triglycerides is also known as the phosphatidic acid pathway, and it is mainly associated with the liver and adipose tissue. All membrane-localized enzymes are coloured dark green in the image. First, dihydroxyacetone phosphate (or glycerone phosphate) from glycolysis is used by the cytosolic enzyme glycerol-3-phosphate dehydrogenase [NAD(+)] to synthesize sn-glycerol 3-phosphate. Second, the mitochondrial outer membrane enzyme glycerol-3-phosphate acyltransferase esterifies an acyl-group to the sn-1 position of sn-glycerol 3-phosphate to form 1-acyl-sn-glycerol 3-phosphate (lysophosphatidic acid or LPA). The next three steps are localized to the endoplasmic reticulum membrane. The enzyme 1-acyl-sn-glycerol-3-phosphate acyltransferase converts LPA into phosphatidic acid (1,2-diacyl-sn-glycerol 3-phosphate) by esterifying an acyl-group to the sn-2 position of the glycerol backbone. Next, magnesium-dependent phosphatidate phosphatase catalyzes the conversion of phosphatidic acid into diacylglycerol. Last, the enzyme diacylglycerol O-acyltransferase synthesizes triacylglycerol from diacylglycerol and a fatty acyl-CoA.

Reactions and transport:
1. NADH + Dihydroxyacetone phosphate + Hydrogen Ion => NAD + Glycerol 3-phosphate; enzyme: Glycerol-3-phosphate dehydrogenase [NAD(+)], cytoplasmic (Gpd1)
2. Nonadecanoyl-CoA + Glycerol 3-phosphate => Coenzyme A + LPA(19:0/0:0); enzyme: Glycerol-3-phosphate acyltransferase 1, mitochondrial (Gpam)
3. Transport: LPA(19:0/0:0) [Mitochondrial Outer Membrane] => LPA(19:0/0:0) [Endoplasmic Reticulum Membrane]
4. Heneicosanoyl-CoA + LPA(19:0/0:0) => Coenzyme A + PA(19:0/21:0); enzyme: 1-acyl-sn-glycerol-3-phosphate acyltransferase beta (Agpat2)
5. Water + PA(19:0/21:0) => DG(19:0/21:0/0:0) + Phosphate; enzyme: Phosphatidate phosphatase LPIN1 (Lpin1)
6. DG(19:0/21:0/0:0) + Docosanoyl-CoA => Coenzyme A + TG(19:0/21:0/22:0); enzyme: Diacylglycerol O-acyltransferase 1 (Dgat1)

Linked pathways:
Glycolysis via Dihydroxyacetone phosphate

Proteins:
Diacylglycerol O-acyltransferase 1 (Dgat1, Q9Z2A7); Glycerol-3-phosphate acyltransferase 1, mitochondrial (Gpam, Q61586); Phosphatidate phosphatase LPIN1 (Lpin1, Q91ZP3); 1-acyl-sn-glycerol-3-phosphate acyltransferase beta (Agpat2, Q8K3K7); Glycerol-3-phosphate dehydrogenase [NAD(+)], cytoplasmic (Gpd1, P13707)

Metabolites:
Coenzyme A; DG(19:0/21:0/0:0); Dihydroxyacetone phosphate; Docosanoyl-CoA; Glycerol 3-phosphate; Heneicosanoyl-CoA; Hydrogen Ion; LPA(19:0/0:0); NAD; NADH; Nonadecanoyl-CoA; PA(19:0/21:0); Phosphate; TG(19:0/21:0/22:0); Water

References:
PMID 8944226